Endohydrolysis of 1,4-alpha-D-glucosidic linkages in polysaccharides by alpha-amylase in an organism or community that the file does not name
Subsystem of ReconX (opencobra/cobratoolbox), a genome-scale metabolic model of an organism or community that the file does not name. It holds 10 reactions and 1 gene.

- H2O + maltoheptaose ⇌ D-fructose + Maltohexaose in the cytosol. RE0944 (EC 3.2.1.1), encoded by '276;277;278;279;280;84569'.
- H2O + Maltohexaose ⇌ D-fructose + maltopentaose in the cytosol. RE0935 (EC 3.2.1.1), encoded by '276;277;278;279;280;84569'.
- H2O + maltopentaose ⇌ D-fructose + Maltotetraose in the cytosol. RE0926 (EC 3.2.1.1), encoded by '276;277;278;279;280;84569'.
- H2O + Maltotetraose ⇌ D-fructose + maltotriose in the cytosol. RE0915 (EC 3.2.1.1), encoded by '276;277;278;279;280;84569'.
- H2O + maltodecaose ⇌ D-fructose + maltononaose in the cytosol. RE0958 (EC 3.2.1.1), encoded by '276;277;278;279;280;84569'.
- H2O + maltoheptaose ⇌ D-glucose + Maltohexaose in the extracellular space. RE0944_Extracellular (EC 3.2.1.1), encoded by '276;277;278;279;280;84569'.
- H2O + Maltohexaose ⇌ D-glucose + maltopentaose in the extracellular space. RE0935_Extracellular (EC 3.2.1.1), encoded by '276;277;278;279;280;84569'.
- H2O + maltopentaose ⇌ D-glucose + Maltotetraose in the extracellular space. RE0926_Extracellular (EC 3.2.1.1), encoded by '276;277;278;279;280;84569'.
- H2O + Maltotetraose ⇌ D-glucose + maltotriose in the extracellular space. RE0915_Extracellular (EC 3.2.1.1), encoded by '276;277;278;279;280;84569'.
- H2O + maltodecaose ⇌ D-glucose + maltononaose in the extracellular space. RE0958_Extracellular (EC 3.2.1.1), encoded by '276;277;278;279;280;84569'.